Cardiolipin Biosynthesis CL(i-12:0/a-13:0/i-21:0/a-15:0) (SMP0049716, PW050624)

Organism: Homo sapiens
Category: Disease

Description:
Cardiolipin (CL) is an important component of the inner mitochondrial membrane where it constitutes about 20% of the total lipid composition. It is essential for the optimal function of numerous enzymes that are involved in mitochondrial energy metabolism. (Wikipedia) Cardiolipin biosynthesis occurs mainly in the mitochondria, but there also exists an alternative synthesis route for CDP-diacylglycerol that takes place in the endoplasmic reticulum. This second route may supplement this pathway. All membrane-localized enzymes are coloured dark green in the image. First, dihydroxyacetone phosphate (or glycerone phosphate) from glycolysis is used by the cytosolic enzyme glycerol-3-phosphate dehydrogenase [NAD(+)] to synthesize sn-glycerol 3-phosphate. Second, the mitochondrial outer membrane enzyme glycerol-3-phosphate acyltransferase esterifies an acyl-group to the sn-1 position of sn-glycerol 3-phosphate to form 1-acyl-sn-glycerol 3-phosphate (lysophosphatidic acid or LPA). Third, the enzyme 1-acyl-sn-glycerol-3-phosphate acyltransferase converts LPA into phosphatidic acid (PA or 1,2-diacyl-sn-glycerol 3-phosphate) by esterifying an acyl-group to the sn-2 position of the glycerol backbone. PA is then transferred to the inner mitochondrial membrane to continue cardiolipin synthesis. Fourth, magnesium-dependent phosphatidate cytidylyltransferase catalyzes the conversion of PA into CDP-diacylglycerol. Fifth, CDP-diacylglycerol--glycerol-3-phosphate 3-phosphatidyltransferase synthesizes phosphatidylglycerophosphate (PGP). Sixth, phosphatidylglycerophosphatase and protein-tyrosine phosphatase dephosphorylates PGP to form phosphatidylglycerol (PG). Last, cardiolipin synthase catalyzes the synthesis of cardiolipin by transferring a phosphatidyl group from a second CDP-diacylglycerol to PG. It requires a divalent metal cation cofactor. Newly synthesized cardiolipins undergo remodeling, a process carried out by the enzyme tafazzin. A mutated tafazzin gene disrupts this post-synthetic remodeling and causes Barth syndrome (BTHS), an X-linked human disease (PMID: 16973164). BTHS patients seem to lack acyl specificity and consequently, many potential cardiolipin species can exist (PMID: 16226238).

Proteins:
Phosphatidate cytidylyltransferase 2 (CDS2, O95674); Cardiolipin synthase (CRLS1, Q9UJA2); CDP-diacylglycerol--glycerol-3-phosphate 3-phosphatidyltransferase, mitochondrial (PGS1, Q32NB8); Glycerol-3-phosphate acyltransferase 1, mitochondrial (GPAM, Q9HCL2); Glycerol-3-phosphate dehydrogenase [NAD(+)], cytoplasmic (GPD1, P21695); Phosphatidylglycerophosphatase and protein-tyrosine phosphatase 1 (PTPMT1, Q8WUK0); 1-acyl-sn-glycerol-3-phosphate acyltransferase epsilon (AGPAT5, Q9NUQ2)

Metabolites:
Anteisotridecanoyl-CoA; CDP-DG(i-12:0/a-13:0); CDP-DG(i-21:0/a-15:0); CL(i-12:0/a-13:0/i-21:0/a-15:0); Coenzyme A; Cytidine monophosphate; Cytidine triphosphate; Dihydroxyacetone phosphate; Glycerol 3-phosphate; Hydrogen Ion; Isododecanoyl-CoA; LPA(i-12:0/0:0); NAD; NADH; PA(i-12:0/a-13:0); PG(i-12:0/a-13:0); PGP(i-12:0/a-13:0); Phosphate; Pyrophosphate; Water

Steps:
1. NADH + Dihydroxyacetone phosphate + Hydrogen Ion => NAD + Glycerol 3-phosphate; catalyst: Glycerol-3-phosphate dehydrogenase [NAD(+)], cytoplasmic (GPD1)
2. Isododecanoyl-CoA + Glycerol 3-phosphate => Coenzyme A + LPA(i-12:0/0:0); catalyst: Glycerol-3-phosphate acyltransferase 1, mitochondrial (GPAM)
3. LPA(i-12:0/0:0) + Anteisotridecanoyl-CoA => Coenzyme A + PA(i-12:0/a-13:0); catalyst: 1-acyl-sn-glycerol-3-phosphate acyltransferase epsilon (AGPAT5)
4. Cytidine triphosphate + PA(i-12:0/a-13:0) => CDP-DG(i-12:0/a-13:0) + Pyrophosphate; catalyst: Phosphatidate cytidylyltransferase 2 (CDS2); EC 2.7.7.41
5. CDP-DG(i-12:0/a-13:0) + Glycerol 3-phosphate => Cytidine monophosphate + PGP(i-12:0/a-13:0); catalyst: CDP-diacylglycerol--glycerol-3-phosphate 3-phosphatidyltransferase, mitochondrial (PGS1); EC 2.7.8.5
6. Water + PGP(i-12:0/a-13:0) => PG(i-12:0/a-13:0) + Phosphate; catalyst: Phosphatidylglycerophosphatase and protein-tyrosine phosphatase 1 (PTPMT1)
7. PG(i-12:0/a-13:0) + CDP-DG(i-21:0/a-15:0) => Cytidine monophosphate + CL(i-12:0/a-13:0/i-21:0/a-15:0); catalyst: Cardiolipin synthase (CRLS1)

Linked pathways:
Glycolysis via Dihydroxyacetone phosphate

References:
PMID 16678169, PMID 21173190, PMID 22409430, PMID 18238778, PMID 16460752, PMID 24549054, PMID 7772607, PMID 14702039, PMID 17974005